KBase model GCF_000016545.1, a genome-scale metabolic model of Caldicellulosiruptor saccharolyticus DSM 8903: subsystems with one or two reactions
The model file names no subsystems; reactions are grouped by the subsystem or pathway that their identifiers have in BiGG, VMH, KEGG or MetaCyc, so a group may be only a fragment of its pathway.

Cysteine Metabolism
1. Sulfate adenyltransferase (rxn09240_c0)
   H2O + ATP + GTP + Sulfate <=> Phosphate + PPi + GDP + H+ + APS  (cytosol)
   Genes: CSAC_RS08315 and CSAC_RS08310
2. O3-acetyl-L-serine:thiosulfate 2-amino-2-carboxyethyltransferase (reducing, L-cysteine-forming) (rxn05733_c0), EC 2.5.1.47, 2.5.1.49
   H2S2O3 + O-Acetyl-L-serine + trdrd => Acetate + H+ + Sulfite + L-Cysteine + trdox  (cytosol)
   Genes: CSAC_RS08770

Methane metabolism
1. ATP:D-fructose-6-phosphate 1-phosphotransferase (rxn00545_c0), EC 2.7.1.11
   ATP + D-fructose-6-phosphate <=> ADP + H+ + D-fructose-1,6-bisphosphate  (cytosol)
   Genes: CSAC_RS09250 and CSAC_RS11970
2. D-fructose-1,6-bisphosphate D-glyceraldehyde-3-phosphate-lyase (glycerone-phosphate-forming) (rxn00786_c0), EC 4.1.2.13
   D-fructose-1,6-bisphosphate <=> Glycerone-phosphate + Glyceraldehyde3-phosphate  (cytosol)
   Genes: CSAC_RS06000 and CSAC_RS01755

Phenylalanine metabolism
1. 2-phenylacetamide amidohydrolase (rxn01843_c0), EC 3.5.1.4
   H2O + H+ + 2-Phenylacetamide <=> NH3 + PACT  (cytosol)
   Genes: CSAC_RS06035 and CSAC_RS14255
2. L-Phenylalanine:2-oxoglutarate aminotransferase (rxn00493_c0), EC 2.6.1.1, 2.6.1.5, 2.6.1.57
   2-Oxoglutarate + L-Phenylalanine <=> L-Glutamate + Phenylpyruvate  (cytosol)
   Genes: CSAC_RS10220

Alternate Carbon Metabolism
1. Lactose galactohydrolase (rxn00816_c0), EC 3.2.1.108, 3.2.1.23
   H2O + LACT <=> D-Glucose + Galactose  (cytosol)
   Genes: CSAC_RS13610 and CSAC_RS05170

Tyrosine metabolism
1. rxn02885 (rxn02885_c0), EC 5.3.2.M1, 5.3.3.-
   2-Hydroxyhepta-2,4-dienedioate => 2-Oxohept-3-enedioate  (cytosol)
   Genes: CSAC_RS04905

Taurine and hypotaurine metabolism
1. ATP:acetate phosphotransferase (rxn00225_c0), EC 2.7.2.1, 2.7.2.15
   ATP + Acetate <=> ADP + Acetylphosphate  (cytosol)
   Genes: CSAC_RS10300
2. acetyl-CoA:phosphate acetyltransferase (rxn00173_c0), EC 2.3.1.8
   Phosphate + Acetyl-CoA <=> CoA + Acetylphosphate  (cytosol)
   Genes: CSAC_RS10305

Transport, Vacuolar
1. H2Ot5 (rxn05319_c0)
   H2O [cytosol] => H2O [extracellular space]

Purine and Pyrimidine Biosynthesis
1. dihydroorotic acid (menaquinone-8) (rxn08336_c0), EC 1.3.3.1
   S-Dihydroorotate + Menaquinone 8 => Orotate + Menaquinol 8  (cytosol)
   Genes: CSAC_RS09775 and CSAC_RS09780

poly(ribitol phosphate) wall teichoic acid biosynthesis I (B. subtilis)
1. UDP-N-acetyl-D-mannosamine:N-acetyl-beta-D-glucosaminyldiphosphoundecaprenol beta-1,4-N-acetylmannosaminyltransferase (rxn03852_c0), EC 2.4.1.187
   UDP-N-acetyl-D-mannosamine + Undecaprenyl diphospho N-acetyl-glucosamine <=> UDP + N-Acetyl-beta-D-mannosaminyl-1,4-N-acetyl-D- glucosaminyldiphosphoundecaprenol  (cytosol)
   Genes: CSAC_RS06825

Sulfur metabolism
1. AMP,sulfite:acceptor oxidoreductase (adenosine-5'-phosphosulfate-forming) (rxn11934_c0), EC 1.8.99.2
   APS + FADH2 => FAD + AMP + 2 H+ + Sulfite  (cytosol)
   Genes: CSAC_RS08305 and CSAC_RS08300

superpathway of phospholipid biosynthesis I (bacteria)
1. acyl-CoA:sn-glycerol-3-phosphate 1-O-acyltransferase (rxn10204_c0), EC 2.3.1.15
   Glycerol-3-phosphate + strcoa => CoA + 1-octadecanoyl-sn-glycerol 3-phosphate  (cytosol)
   Genes: CSAC_RS06305 and CSAC_RS04550 and CSAC_RS12270 and CSAC_RS08110

Carbon fixation in photosynthetic organisms
1. Sedoheptulose 1,7-bisphosphate D-glyceraldehyde-3-phosphate-lyase (rxn01334_c0), EC 4.1.2.-, 4.1.2.13
   Sedoheptulose 1,7-bisphosphate <=> Glycerone-phosphate + D-Erythrose4-phosphate  (cytosol)
   Genes: CSAC_RS06000 and CSAC_RS01755
2. D-Fructose 6-phosphate:D-glyceraldehyde-3-phosphate glycolaldehyde transferase (rxn00785_c0), EC 2.2.1.1
   D-fructose-6-phosphate + Glyceraldehyde3-phosphate <=> D-Xylulose5-phosphate + D-Erythrose4-phosphate  (cytosol)
   Genes: CSAC_RS06840 or CSAC_RS06835

Streptomycin biosynthesis
1. myo-Inositol:NAD+ 2-oxidoreductase (rxn00879_c0), EC 1.1.1.18
   NAD + L-Inositol <=> NADH + H+ + 2-Inosose  (cytosol)
   Genes: CSAC_RS05920 and CSAC_RS13885 and CSAC_RS13890 and CSAC_RS09120

Peptidoglycan Metabolism
1. Undecaprenyl-diphospho-N-acetylmuramoyl-(N-acetylglucosamine)- (rxn03406_c0), EC 6.3.1.2
   ATP + NH3 + Undecaprenyl-diphospho-N-acetylmuramoyl-(N-acetylglucosamine)-L-alanyl-D-glutamyl-L-lysyl-D-alanyl-D-alanine => ADP + Phosphate + H+ + Undecaprenyl-diphospho-N-acetylmuramoyl-(N-acetylglucosamine)-L-alanyl-D-glutaminyl-L-lysyl-D-alanyl-D-alanine  (cytosol)
   Genes: CSAC_RS06105

Aminobenzoate degradation
1. Acylamide aminohydrolase (rxn03869_c0), EC 3.5.1.4
   H2O + Benzamide => NH3 + Benzoate  (cytosol)
   Genes: CSAC_RS06035 and CSAC_RS14255
2. 4-Nitrophenyl phosphate phosphohydrolase (rxn02166_c0), EC 3.1.3.1, 3.1.3.2, 3.1.3.41
   H2O + 4-Nitrophenyl phosphate => Phosphate + PNP  (cytosol)
   Genes: CSAC_RS14045

Naphthalene degradation
1. rxn04712 (rxn04712_c0), EC 4.1.99.-
   Fumarate + 2-Methylnaphthalene => Naphthyl-2-methyl-succinic acid  (cytosol)
   Genes: CSAC_RS01920 and CSAC_RS01915

superpathway of chorismate metabolism
1. GTP 7,8-8,9-dihydrolase (rxn00299_c0), EC 3.5.4.16
   H2O + GTP => Formate + H+ + 7,8-Dihydroneopterin 3'-triphosphate  (cytosol)
   Genes: CSAC_RS01070
2. 1,4-dihydroxy-2-naphthoate octaprenyltransferase (rxn08333_c0), EC 2.5.1.74
   1-4-Dihydroxy-2-naphthoate + Farnesylfarnesylgeraniol => CO2 + PPi + 2-Demethylmenaquinol 8  (cytosol)

Citric Acid Cycle
1. fumarate reductase (rxn08527_c0), EC 1.3.99.1
   Fumarate + Menaquinol 8 <=> Succinate + Menaquinone 8  (cytosol)
   Genes: CSAC_RS14170
2. fumarate reductase (rxn08528_c0), EC 1.3.99.1
   Fumarate + 2-Demethylmenaquinol 8 <=> Succinate + 2-Demethylmenaquinone 8  (cytosol)
   Genes: CSAC_RS14170

rubber biosynthesis
1. Farnesyl diphosphate:Isopentenyl diphosphate farnesyl cistransferase (rxn03843_c0), EC 2.5.1.-
   Isopentenyldiphosphate + Farnesyldiphosphate => PPi + H+ + trans,trans,cis-Geranylgeranyl diphosphate  (cytosol)
   Genes: CSAC_RS11915

Lipids
1. acyl-CoA dehydrogenase (hexadecanoyl-CoA) (rxn05732_c0)
   NADH + H+ + (2E)-Hexadecenoyl-CoA => NAD + Palmitoyl-CoA  (cytosol)
   Genes: CSAC_RS09085

Glutathione metabolism
1. L-cysteinylglycine dipeptidase (rxn00650_c0), EC 3.4.11.1, 3.4.11.2, 3.4.11.23
   H2O + Cys-Gly <=> Glycine + L-Cysteine  (cytosol)
   Genes: CSAC_RS11470 or CSAC_RS11290
2. glutathione gamma-glutamylaminopeptidase (rxn00350_c0), EC 2.3.2.2, 3.4.19.13
   L-Glutamate + Cys-Gly => H2O + GSH  (cytosol)

ATP biosynthesis
1. F(1)-ATPase (rxn10042_c0), EC 3.6.3.14, 7.1.2.2
   ADP [cytosol] + Phosphate [cytosol] + 4 H+ [extracellular space] <=> H2O [cytosol] + ATP [cytosol] + 3 H+ [cytosol]
   Genes: CSAC_RS09950 and CSAC_RS09965 and CSAC_RS09945 and CSAC_RS09955 and CSAC_RS09960

Biotin metabolism
1. S-Adenosyl-L-methionine:8-amino-7-oxononanoate aminotransferase (rxn02312_c0), EC 2.6.1.62
   S-Adenosyl-L-methionine + 8-Amino-7-oxononanoate <=> 7-8-Diaminononanoate + S-Adenosyl-4-methylthio-2-oxobutanoate  (cytosol)
   Genes: CSAC_RS01565
2. 7,8-Diaminononanoate:carbon-dioxide cyclo-ligase (rxn02277_c0), EC 6.3.3.3
   ATP + CO2 + 7-8-Diaminononanoate => ADP + Phosphate + 3 H+ + Dethiobiotin  (cytosol)
   Genes: CSAC_RS01560

adenosylcobalamin biosynthesis II (aerobic)
1. S-adenosyl-L-methionine:uroporphyrinogen-III C-methyltransferase (rxn05005_c0), EC 2.1.1.107
   S-Adenosyl-L-methionine + UroporphyrinogenIII <=> S-Adenosyl-homocysteine + H+ + Precorrin 1  (cytosol)
   Genes: CSAC_RS08360
2. S-adenosyl-L-methionine:precorrin-1 C-methyltransferase (rxn05006_c0), EC 2.1.1.107
   S-Adenosyl-L-methionine + Precorrin 1 <=> S-Adenosyl-homocysteine + Precorrin 2  (cytosol)
   Genes: CSAC_RS08360

D-Alanine metabolism
1. alanine racemase (rxn00283_c0), EC 5.1.1.1
   L-Alanine <=> D-Alanine  (cytosol)
   Genes: CSAC_RS05285
2. D-AlanineD-Alanine ligase (ADP-forming) (rxn00851_c0), EC 6.3.2.4
   ATP + 2 D-Alanine => ADP + Phosphate + H+ + Ala-Ala  (cytosol)

Transport, extracellular
1. L-lactate reversible transport via proton symport (rxn05602_c0)
   H+ [extracellular space] + L-Lactate [extracellular space] <=> H+ [cytosol] + L-Lactate [cytosol]
   Genes: CSAC_RS02965
2. calcium transport in/out via proton antiporter (rxn05514_c0), EC 2.A.19.-.-
   Ca2+ [extracellular space] + H+ [cytosol] => Ca2+ [cytosol] + H+ [extracellular space]

Butanoate metabolism
1. Acetoacetate:CoA ligase (AMP-forming) (rxn00988_c0), EC 6.2.1.16
   ATP + CoA + Acetoacetate => PPi + AMP + H+ + Acetoacetyl-CoA  (cytosol)
   Genes: CSAC_RS04740

aerobic respiration I (cytochrome c)
1. dihydronicotinamide adenine dinucleotide-coenzyme Q reductase (rxn08975_c0), EC 1.6.5.2, 1.6.5.3, 1.6.5.9
   NADH + H+ + Ubiquinone-8 => NAD + Ubiquinol-8  (cytosol)
   Genes: CSAC_RS03825 and CSAC_RS11100
2. fumarate reductase complex (i.e. FRD, involved in anaerobic respiration, repressed in aerobic respiration) (rxn09272_c0), EC 1.3.5.1, 1.3.99.1
   Succinate + Ubiquinone-8 <=> Fumarate + Ubiquinol-8  (cytosol)
   Genes: CSAC_RS14170

acetoin degradation
1. acetyl-CoA:acetoin O-acetyltransferase (rxn09953_c0), EC 2.3.1.190
   NAD + CoA + ACTN <=> NADH + Acetyl-CoA + H+ + Acetaldehyde  (cytosol)
   Genes: CSAC_RS04410 and CSAC_RS04405 and CSAC_RS04415

enterobacterial common antigen biosynthesis
1. UDP-N-acetyl-D-glucosamine:undecaprenyl-phosphate N-acetyl-D-glucosamine phosphotransferase (rxn08040_c0), EC 2.7.8.33
   UDP-N-acetylglucosamine + Undecaprenylphosphate <=> UMP + Undecaprenyl diphospho N-acetyl-glucosamine  (cytosol)
   Genes: CSAC_RS04985

pyruvate fermentation to hexanol (engineered)
1. trans-2-hexenoyl-CoA  reductase (NAD+) (rxn10010_c0), EC 1.3.1.44
   NADH + H+ + (2E)-Hexenoyl-CoA => NAD + Hexanoyl-CoA  (cytosol)
   Genes: CSAC_RS09085

beta-Alanine metabolism
1. L-aspartate 1-carboxy-lyase (beta-alanine-forming) (rxn00346_c0), EC 4.1.1.11, 4.1.1.15
   L-Aspartate + H+ => CO2 + beta-Alanine  (cytosol)
   Genes: CSAC_RS13735
2. (R)-Pantoate:beta-alanine ligase (AMP-forming) (rxn01791_c0), EC 6.3.2.1
   ATP + beta-Alanine + Pantoate => PPi + AMP + 2 H+ + PAN  (cytosol)
   Genes: CSAC_RS13740

long-chain fatty acid activation
1. acyl-coenzyme A ligase (rxn09449_c0), EC 6.2.1.3
   ATP + CoA + ocdca => PPi + AMP + H+ + strcoa  (cytosol)
   Genes: CSAC_RS04740
2. acyl-coenzyme A ligase (rxn05736_c0), EC 6.2.1.3
   ATP + CoA + Myristic acid => PPi + AMP + H+ + Myristoyl-CoA  (cytosol)
   Genes: CSAC_RS04740

Central Metabolism
1. 2-oxoglutarate synthase (rev) (rxn05939_c0), EC 1.2.7.3
   CO2 + H+ + Succinyl-CoA + Reducedferredoxin <=> CoA + 2-Oxoglutarate + Oxidizedferredoxin  (cytosol)
   Genes: CSAC_RS07840 or CSAC_RS07850 or CSAC_RS07845 or CSAC_RS07835

Carbon fixation pathways in prokaryotes
1. Succinate:(acceptor) oxidoreductase (rxn00288_c0), EC 1.3.99.1
   Fumarate + FADH2 => FAD + Succinate + H+  (cytosol)
   Genes: CSAC_RS14170

Glycerolipid metabolism
1. Glycerol:NAD+ oxidoreductase (rxn00763_c0), EC 1.1.1.-, 1.1.1.1, 1.1.1.21
   NAD + Glycerol <=> NADH + H+ + D-Glyceraldehyde  (cytosol)
   Genes: CSAC_RS03590 and CSAC_RS02045
2. ATP:glycerol 3-phosphotransferase (rxn00615_c0), EC 2.7.1.30
   ATP + Glycerol => ADP + H+ + Glycerol-3-phosphate  (cytosol)

Channel-type facilitator
1. potassium transport out via proton antiport (rxn05596_c0), EC 2.A.37.-.-
   H+ [extracellular space] + K+ [cytosol] <=> H+ [cytosol] + K+ [extracellular space]
   Genes: CSAC_RS00745 or (CSAC_RS00755 and CSAC_RS00750)

Styrene degradation
1. AMID5 (rxn03839_c0), EC 3.5.1.4
   H2O + Acrylamide => NH3 + Acrylate  (cytosol)
   Genes: CSAC_RS06035 and CSAC_RS14255

Biosynthesis of siderophore group nonribosomal peptides
1. isochorismate pyruvate-lyase (salicylate-forming) (rxn04454_c0), EC 4.2.99.21
   Isochorismate => Pyruvate + SALC  (cytosol)
   Genes: CSAC_RS01920 and CSAC_RS01915

Nucleotide Metabolism
1. adenylate kinase (Inorganic triphosphate) (rxn10052_c0)
   AMP + Triphosphate <=> ADP + PPi  (cytosol)
   Genes: CSAC_RS11475

superpathway of histidine, purine, and pyrimidine biosynthesis
1. (S)-dihydroorotate:quinone oxidoreductase (rxn08335_c0), EC 1.3.3.1, 1.3.5.2
   S-Dihydroorotate + Ubiquinone-8 => Orotate + Ubiquinol-8  (cytosol)
   Genes: CSAC_RS09775 and CSAC_RS09780

Transport, Outer Membrane Porin
1. Potassium uptake (rxn05206_c0), EC 1.A.1.-.-
   K+ [extracellular space] <=> K+ [cytosol]
   Genes: CSAC_RS04050

Tryptophan metabolism
1. Indole-3-acetamide amidohydrolase (rxn02222_c0), EC 3.5.1.4
   H2O + Indole-3-acetamide => NH3 + Indoleacetate  (cytosol)
   Genes: CSAC_RS06035 and CSAC_RS14255

sedoheptulose bisphosphate bypass
1. ATP:Sedoheptulose 7-phosphate 1-phosphotransferase (rxn01343_c0), EC 2.7.1.11
   ATP + Sedoheptulose7-phosphate <=> ADP + H+ + Sedoheptulose 1,7-bisphosphate  (cytosol)
   Genes: CSAC_RS09250 and CSAC_RS11970

Fatty acid activation
1. fatty-acid--CoA ligase (octadecenoate) (rxn09448_c0)
   ATP + CoA + octadecenoate <=> PPi + AMP + Octadecenoyl-CoA  (cytosol)
   Genes: CSAC_RS04740

Teichoic acid biosynthesis
1. trans-hexaprenyltranstransferase (rxn03891_c0), EC 2.5.1.-, 2.5.1.30
   Isopentenyldiphosphate + all-trans-Hexaprenyl diphosphate => PPi + H+ + all-trans-Heptaprenyl diphosphate  (cytosol)

Fatty acid synthesis
1. b-ketoacyl synthetase (n-C18:1) (rxn10030_c0)
   7 H2O + 15 NADP + 9 CoA + 8 CO2 + octadecenoate => 15 NADPH + Acetyl-CoA + 22 H+ + 8 Malonyl-CoA  (cytosol)

L-isoleucine degradation I
1. (S)-3-methyl-2-oxopentanoate:NAD+ 2-oxidoreductase (CoA-methylbutanoylating) (rxn02269_c0), EC 1.2.1.-, 1.2.1.25
   NAD + CoA + 3MOP => NADH + CO2 + 2-Methylbutyryl-CoA  (cytosol)

L-leucine degradation I
1. 4-methyl-2-oxopentanoate:NAD+ oxidoreductase (CoA-mehtylpropanoylating) (rxn01207_c0), EC 1.2.1.25
   NAD + CoA + 4MOP => NADH + CO2 + Isovaleryl-CoA  (cytosol)

Valine, leucine, and isoleucine metabolism
1. 3-isopropylmalate dehydrogenase (rxn13022_c0)
   NAD + 2-Isopropylmalate => NADH + CO2 + 4MOP  (cytosol)

L-lysine biosynthesis I
1. L-Aspartate-4-semialdehyde hydro-lyase (adding pyruvate and cyclizing) (rxn01644_c0), EC 4.2.1.52
   Pyruvate + L-Aspartate4-semialdehyde => 2 H2O + H+ + Dihydrodipicolinate  (cytosol)